Lysine degradation in Yarrowia lipolytica
Subsystem of Genome-scale model of Yarrowia lipolytica W29 (yhong075-sketch/iyali26_gem), a genome-scale metabolic model of Yarrowia lipolytica. It holds 3 reactions and 3 genes.

reaction | equation | compartment | EC | gene rule | PMID
R1975: 2-oxoadipate dehydrogenase | NAD + coenzyme A + 2-oxoadipic acid + 2 H+_p+1 -> NADH + carbon dioxide + glutaryl-CoA | mitochondria | 1.3.8.6 | COBRAProtein984 [YALI1F31153g] | -
R1978: crotonyl-CoA hydratase | H2O + crotonoyl-CoA <-> (S)-3-hydroxybutanoyl-CoA | mitochondria | 4.2.1.17 | YALI1_B14044g [YALI1B14044g] | -
R1979: (S)-3-Hydroxybutanoyl-CoA oxidoreductase | NAD + (S)-3-hydroxybutanoyl-CoA -> NADH + acetoacetyl-CoA | mitochondria | 1.1.1.35, 1.1.1.211, 1.1.1.178 | YALI1_C12024g [YALI1C12024g] | -